Glycine and Serine Metabolism in Limosilactobacillus reuteri
Subsystem of Lreu_mlc3 (Lactobacillus_reuteri_MM41A_GEM), a genome-scale metabolic model of Limosilactobacillus reuteri. It holds 6 reactions and 12 genes.
The model file names no subsystems; reactions are grouped by the subsystem or pathway that their identifiers have in BiGG, VMH, KEGG or MetaCyc, so a group may be only a fragment of its pathway.

- Nicotinamide adenine dinucleotide phosphate + D-Serine ⇌ 2-Aminomalonate semialdehyde + H+ + Nicotinamide adenine dinucleotide phosphate - reduced in the cytosol. D-serine dehydrogenase, encoded by ECM_RS0100680.
- Nicotinamide adenine dinucleotide phosphate + L-Serine ⇌ 2-Aminomalonate semialdehyde + H+ + Nicotinamide adenine dinucleotide phosphate - reduced in the cytosol. L-serine dehydrogenase (EC 1.1.1.276), encoded by ECM_RS0100680.
- L-Serine + 5,6,7,8-Tetrahydrofolate ⇌ Glycine + H2O + 5,10-Methylenetetrahydrofolate in the cytosol. Glycine hydroxymethyltransferase, reversible (EC 2.1.2.1), encoded by ECM_RS0107010 or ECM_RS0101345.
- ATP + (R)-Glycerate → D-Glycerate 2-phosphate + ADP + H+ in the cytosol. Glycerate kinase (EC 2.7.1.165, 2.7.1.31), encoded by ECM_RS0109505.
- L-Serine → Ammonium + Pyruvate in the cytosol. L-serine deaminase (EC 4.3.1.15, 4.3.1.17, 4.3.1.19), encoded by (ECM_RS0106425 and ECM_RS0106430) or (b3708_missing or ECM_RS0106425 or b4471_missing or b2797_missing or b3117_missing).
- Nicotinamide adenine dinucleotide + L-Threonine → L-2-Amino-3-oxobutanoate + H+ + Nicotinamide adenine dinucleotide - reduced in the cytosol. L-threonine dehydrogenase (EC 1.1.1.103), encoded by ECM_RS0104740 or ECM_RS0104295.

Genes: ECM_RS0100680, ECM_RS0107010, ECM_RS0101345, ECM_RS0109505, ECM_RS0106425, ECM_RS0106430, b3708_missing, b4471_missing, b2797_missing, b3117_missing, ECM_RS0104740, ECM_RS0104295